Nucleotide Salvage Pathway in an organism or community that the file does not name
Subsystem of 638 (emmaatlls/git_repository_emma), a genome-scale metabolic model of an organism or community that the file does not name. It holds 100 reactions and 89 genes.
The model file names no subsystems; reactions are grouped by the subsystem or pathway that their identifiers have in BiGG, VMH, KEGG or MetaCyc, so a group may be only a fragment of its pathway.

reaction | equation | compartment | EC | gene rule | PMID
ADK1: Adenylate kinase | AMP + ATP <=> 2 ADP | cytosol | 2.7.4.3 | PIEJJB_03030 | -
ADNCYC: Adenylate cyclase | ATP => CAMP + Diphosphate | cytosol | 4.6.1.1 | PIEJJB_00324 or PIEJJB_00996 or PIEJJB_01795 or PIEJJB_02982 or PIEJJB_03523 | -
PDE1: 3',5'-cyclic-nucleotide phosphodiesterase | CAMP + H2O => AMP + H+ | cytosol | 3.1.4.17, 3.1.4.53 | PIEJJB_02681 or PIEJJB_03266 | -
ADPRDP: ADPribose diphosphatase | ADPribose + H2O => AMP + 2 H+ + Alpha-D-Ribose 5-phosphate | cytosol | 3.6.1.13 | PIEJJB_00016 or PIEJJB_00815 or PIEJJB_02370 or PIEJJB_03240 or PIEJJB_03593 or PIEJJB_03756 | -
AP4AS: Ap4A synthetase | 2 ATP + H+ => P1,P4-Bis(5'-adenosyl) tetraphosphate + Diphosphate | cytosol | 2.7.7 | PIEJJB_01371 | -
AP4AH: Ap4A hydrolase | P1,P4-Bis(5'-adenosyl) tetraphosphate + H2O => 2 ADP + 2 H+ | cytosol | 3.6.1.41 | - | -
ATPHs: ATP amine hydrolysis (spontaneous) | ATP + H2O + H+ => ITP + Ammonium | cytosol | 3.5.4.17, 3.5.4.18 | none (spontaneous) | -
NTP10: Nucleoside-triphosphatase (ITP) | H2O + ITP => H+ + IDP + Phosphate | cytosol | 3.6.1.5 | PIEJJB_02693 or PIEJJB_03469 | -
NTPP9: Nucleoside triphosphate pyrophosphorylase (itp) | H2O + ITP => H+ + IMP + Diphosphate | cytosol | 3.6.1.-, 3.6.1.8, 3.6.1.9 | PIEJJB_03586 | -
NTD11: 5'-nucleotidase (IMP) | H2O + IMP => Inosine + Phosphate | cytosol | 3.1.3.5, 3.1.3.99 | PIEJJB_03179 | -
PUNP5: Purine-nucleoside phosphorylase (Inosine) | Inosine + Phosphate <=> Hypoxanthine + Alpha-D-Ribose 1-phosphate | cytosol | 2.4.2.1, 2.4.2.15 | PIEJJB_01014 | -
HXAND: Hypoxanthine dehydrogenase | H2O + Hypoxanthine + NAD+ => H+ + NADH + Xanthine | cytosol | 1.17.1.4 | PIEJJB_03279 or PIEJJB_03280 or PIEJJB_03281 or PIEJJB_03282 | -
PUNP7: Purine-nucleoside phosphorylase (Xanthosine) | Phosphate + Xanthosine <=> Alpha-D-Ribose 1-phosphate + Xanthine | cytosol | 2.4.2.-, 2.4.2.1 | PIEJJB_01014 | -
PUNP1: Purine-nucleoside phosphorylase (Adenosine) | Adenosine + Phosphate <=> Adenine + Alpha-D-Ribose 1-phosphate | cytosol | 2.4.2.1 | PIEJJB_01014 | -
ADPT: Adenine phosphoribosyltransferase | Adenine + 5-Phospho-alpha-D-ribose 1-diphosphate => AMP + Diphosphate | cytosol | 2.4.2.7, 2.4.2.8 | PIEJJB_00230 | -
PUNP2: Purine-nucleoside phosphorylase (Deoxyadenosine) | Deoxyadenosine + Phosphate <=> 2-Deoxy-D-ribose 1-phosphate + Adenine | cytosol | 2.4.2.1 | PIEJJB_01014 | -
PUNP6: Purine-nucleoside phosphorylase (Deoxyinosine) | Deoxyinosine + Phosphate <=> 2-Deoxy-D-ribose 1-phosphate + Hypoxanthine | cytosol | 2.4.2.1, 2.4.2.4 | PIEJJB_01014 | -
TMDPP: Thymidine phosphorylase | Phosphate + Thymidine <=> 2-Deoxy-D-ribose 1-phosphate + Thymine | cytosol | 2.4.2.2, 2.4.2.4 | PIEJJB_01021 | -
HXPRT: Hypoxanthine phosphoribosyltransferase (Hypoxanthine) | Hypoxanthine + 5-Phospho-alpha-D-ribose 1-diphosphate => IMP + Diphosphate | cytosol | 2.4.2.8 | PIEJJB_01385 | -
PUNP3: Purine-nucleoside phosphorylase (Guanosine) | Guanosine + Phosphate <=> Guanine + Alpha-D-Ribose 1-phosphate | cytosol | 2.4.2.1, 2.4.2.15 | PIEJJB_01014 | -
GUAD: Guanine deaminase | Guanine + H2O + H+ => Ammonium + Xanthine | cytosol | 3.5.4.3 | PIEJJB_03275 | -
XAND: Xanthine dehydrogenase | H2O + NAD+ + Xanthine => H+ + NADH + Urate | cytosol | 1.17.1.4 | PIEJJB_03279 or PIEJJB_03280 or PIEJJB_03281 or PIEJJB_03282 | -
XPPT: Xanthine phosphoribosyltransferase | 5-Phospho-alpha-D-ribose 1-diphosphate + Xanthine => Diphosphate + Xanthosine 5'-phosphate | cytosol | 2.4.2.22, 2.4.2.8 | PIEJJB_01385 | -
NTD10: 5'-nucleotidase (XMP) | H2O + Xanthosine 5'-phosphate => Phosphate + Xanthosine | cytosol | 3.1.3.5 | PIEJJB_03179 | -
GUAPRT: Guanine phosphoribosyltransferase | Guanine + 5-Phospho-alpha-D-ribose 1-diphosphate => GMP + Diphosphate | cytosol | 2.4.2.22, 2.4.2.7, 2.4.2.8 | PIEJJB_00230 or PIEJJB_01385 | -
GK1: Guanylate kinase (GMP:ATP) | ATP + GMP <=> ADP + GDP | cytosol | 2.7.4.8 | PIEJJB_00277 | -
NTD9: 5'-nucleotidase (GMP) | GMP + H2O => Guanosine + Phosphate | cytosol | 3.1.3.5 | PIEJJB_02614 or PIEJJB_03179 | -
CSND: Cytosine deaminase | Cytosine + H2O + H+ => Ammonium + Uracil | cytosol | 3.5.4.1 | PIEJJB_01767 or PIEJJB_02733 | -
DURADx: Dihydrouracil dehydrogenase (NAD) | 5,6-dihydrouracil + NAD+ <=> H+ + NADH + Uracil | cytosol | 1.3.1.1 | - | -
PYROX: Pyrimidine oxygenase | H+ + NADH + O2 + Uracil => NAD+ + Ureidoacrylate peracid | cytosol | - | PIEJJB_03055 | -
URACPAH: Peroxyureidoacrylate hydrolase | H2O + Ureidoacrylate peracid => Carbamate + H+ + Peroxyaminoacrylate | cytosol | 3.5.1.110 | PIEJJB_02725 | -
CBMD: Carbamate deaminase | Carbamate + 2 H+ => CO2 + Ammonium | cytosol | 3.5.1.110, 4.2.1.104 | none (spontaneous) | -
POAACR: Peroxyaminoacrylate reductase | NADH + Peroxyaminoacrylate => 3-Aminoacrylate + H2O + NAD+ | cytosol | - | PIEJJB_00518 | -
3AMACHYD: 3-aminoacrylate hydrolase | 3-Aminoacrylate + H2O + H+ => Malonate semialdehyde + Ammonium | cytosol | 3.5.1.- | PIEJJB_03510 | -
UPPRT: Uracil phosphoribosyltransferase | 5-Phospho-alpha-D-ribose 1-diphosphate + Uracil => Diphosphate + UMP | cytosol | 2.4.2.9 | PIEJJB_00269 or PIEJJB_01769 | -
NTD2: 5'-nucleotidase (UMP) | H2O + UMP => Phosphate + Uridine | cytosol | 3.1.3.5 | PIEJJB_02614 or PIEJJB_03179 | -
UMPK: UMP kinase | ATP + UMP <=> ADP + UDP | cytosol | 2.7.4.14, 2.7.4.22, 2.7.4.4 | PIEJJB_01376 or (PIEJJB_00523 and PIEJJB_03723) | -
CYTK1: Cytidylate kinase (CMP) | ATP + CMP <=> ADP + CDP | cytosol | 2.7.4.14, 2.7.4.25 | PIEJJB_00523 or PIEJJB_01376 | -
NDPK3: Nucleoside-diphosphate kinase (ATP:CDP) | ATP + CDP <=> ADP + CTP | cytosol | 2.7.4.6 | PIEJJB_03698 | -
NTP5: Nucleoside-triphosphatase (CTP) | CTP + H2O => CDP + H+ + Phosphate | cytosol | 3.6.1.15, 3.6.1.5 | PIEJJB_02693 or PIEJJB_03469 or PIEJJB_03585 | -
RNDR3: Ribonucleoside-diphosphate reductase (CDP) | CDP + Reduced thioredoxin => DCDP + H2O + Oxidized thioredoxin | cytosol | 1.17.4.1 | PIEJJB_01791 or PIEJJB_01792 or PIEJJB_02203 or PIEJJB_03590 or (PIEJJB_01790 and PIEJJB_01791) | -
CYTK2: Cytidylate kinase (dCMP) | ATP + DCMP <=> ADP + DCDP | cytosol | 2.7.4.13, 2.7.4.14, 2.7.4.25 | PIEJJB_00523 | -
NDPK7: Nucleoside-diphosphate kinase (ATP:dCDP) | ATP + DCDP <=> ADP + DCTP | cytosol | 2.7.4.6 | PIEJJB_03698 | -
DCTPD: DCTP deaminase | DCTP + H2O + H+ => DUTP + Ammonium | cytosol | 3.5.4.13 | PIEJJB_01933 | -
DUTPDP: DUTP diphosphatase | DUTP + H2O => DUMP + H+ + Diphosphate | cytosol | 3.6.1.-, 3.6.1.23, 3.6.1.9 | PIEJJB_00415 or PIEJJB_01135 | -
TMDS: Thymidylate synthase | DUMP + 5,10-Methylenetetrahydrofolate => 7,8-Dihydrofolate + DTMP | cytosol | 2.1.1.45 | PIEJJB_03767 | -
DTMPK: DTMP kinase | ATP + DTMP <=> ADP + DTDP | cytosol | 2.7.4.12, 2.7.4.13, 2.7.4.9 | PIEJJB_01474 | -
NDPK4: Nucleoside-diphosphate kinase (ATP:dTDP) | ATP + DTDP <=> ADP + DTTP | cytosol | 2.7.4.6 | PIEJJB_03698 | -
NTPP7: Nucleoside triphosphate pyrophosphorylase (dttp) | DTTP + H2O => DTMP + H+ + Diphosphate | cytosol | 3.6.1.19, 3.6.1.9 | PIEJJB_01006 or PIEJJB_01135 or PIEJJB_02450 | -
NTD5: 5'-nucleotidase (dTMP) | DTMP + H2O => Phosphate + Thymidine | cytosol | 3.1.3.35, 3.1.3.5, 3.1.3.89 | PIEJJB_03179 | -
TMDK1: Thymidine kinase (ATP:thymidine) | ATP + Thymidine => ADP + DTMP + H+ | cytosol | 2.7.1.145, 2.7.1.21 | PIEJJB_00613 | -
NDPK6: Nucleoside-diphosphate kinase (ATP:dUDP) | ATP + DUDP <=> ADP + DUTP | cytosol | 2.7.4.6 | PIEJJB_03698 | -
NTPP3: Nucleoside triphosphate pyrophosphorylase (dctp) | DCTP + H2O => DCMP + H+ + Diphosphate | cytosol | 3.6.1.12, 3.6.1.65, 3.6.1.9 | PIEJJB_00815 or PIEJJB_01135 or PIEJJB_02450 or PIEJJB_02827 | -
NTD3: 5'-nucleotidase (dCMP) | DCMP + H2O => Deoxycytidine + Phosphate | cytosol | 3.1.3.5, 3.1.3.89 | PIEJJB_03179 | -
DCYTD: Deoxycytidine deaminase | Deoxycytidine + H2O + H+ => Deoxyuridine + Ammonium | cytosol | 3.5.4.5 | - | -
DURIK1: Deoxyuridine kinase (ATP:Deoxyuridine) | ATP + Deoxyuridine => ADP + DUMP + H+ | cytosol | 2.7.1.145, 2.7.1.21 | PIEJJB_00613 | -
RNDR3b: Ribonucleoside-diphosphate reductase (CDP) (glutaredoxin) | CDP + Glutaredoxin (reduced) => DCDP + Glutaredoxin (oxidized) + H2O | cytosol | - | PIEJJB_01791 | -
NTPP4: Nucleoside triphosphate pyrophosphorylase (ctp) | CTP + H2O => CMP + H+ + Diphosphate | cytosol | 3.6.1.65, 3.6.1.8, 3.6.1.9 | PIEJJB_00815 or PIEJJB_01135 or PIEJJB_02827 | -
RNTR3: Ribonucleoside triphosphate reductase  CTP | CTP + Reduced thioredoxin => DCTP + H2O + Oxidized thioredoxin | cytosol | 1.17.4.2 | PIEJJB_01792 or PIEJJB_02119 or PIEJJB_02120 or PIEJJB_02860 | -
DGUNC: Diguanylate cyclase | 2 GTP => Cyclic diguanosine monophosphate + 2 Diphosphate | cytosol | - | PIEJJB_00100 or PIEJJB_00201 or PIEJJB_00445 or PIEJJB_01137 or PIEJJB_01316 or PIEJJB_01561 or PIEJJB_01959 or PIEJJB_01961 or PIEJJB_02225 or PIEJJB_02314 or PIEJJB_02583 | -
GTPH1: GTP diphosphohydrolase | GTP + 2 H2O => GMP + 2 H+ + 2 Phosphate | cytosol | 3.6.1.5 | PIEJJB_00231 | -
GTPHs: GTP amine hydrolysis (spontaneous) | GTP + H2O + H+ => Ammonium + XTP | cytosol | - | none (spontaneous) | -
NTPP11: Nucleoside triphosphate pyrophosphorylase (xtp) | H2O + XTP => H+ + Diphosphate + Xanthosine 5'-phosphate | cytosol | 3.6.1.-, 3.6.1.66 | PIEJJB_03586 | -
GUACYC: Guanylate cyclase | GTP => 3',5'-Cyclic GMP + Diphosphate | cytosol | 4.6.1.1, 4.6.1.2 | PIEJJB_00324 or PIEJJB_01561 or PIEJJB_02020 or PIEJJB_02314 or PIEJJB_02842 | -
PDE4: 3',5'-cyclic-nucleotide phosphodiesterase | 3',5'-Cyclic GMP + H2O => GMP + H+ | cytosol | 3.1.4.17, 3.1.4.35 | PIEJJB_02021 or PIEJJB_02681 or PIEJJB_03266 or PIEJJB_03566 | -
LDGUNPD: Linear diguanylate phosphodiesterase | 5-Phosphoguanylyl(3->5)guanosine + H2O => 2 GMP + H+ | cytosol | - | PIEJJB_03566 | -
NDPK1: Nucleoside-diphosphate kinase (ATP:GDP) | ATP + GDP <=> ADP + GTP | cytosol | 2.7.4.6 | PIEJJB_03698 | -
NDPK2: Nucleoside-diphosphate kinase (ATP:UDP) | ATP + UDP <=> ADP + UTP | cytosol | 2.7.4.6 | PIEJJB_03698 | -
NTPP8: Nucleoside triphosphate pyrophosphorylase (utp) | H2O + UTP => H+ + Diphosphate + UMP | cytosol | 3.6.1.8, 3.6.1.9 | PIEJJB_01006 or PIEJJB_01135 | -
RNTR4: Ribonucleoside triphosphate reductase  UTP | Reduced thioredoxin + UTP => DUTP + H2O + Oxidized thioredoxin | cytosol | 1.17.4.2 | PIEJJB_01792 or PIEJJB_02119 or PIEJJB_02120 or PIEJJB_02860 | -
NNATr: Nicotinate-nucleotide adenylyltransferase | ATP + H+ + Nicotinate D-ribonucleotide <=> Deamino-NAD+ + Diphosphate | cytosol | 2.7.7.1, 2.7.7.18 | PIEJJB_00821 | -
NTD2pp: 5'-nucleotidase (UMP) | H2O + UMP => Phosphate + Uridine | periplasm | 3.1.3.5 | PIEJJB_03179 | -
NTD4: 5'-nucleotidase (CMP) | CMP + H2O => Cytidine + Phosphate | cytosol | 3.1.3.5, 3.1.3.91 | PIEJJB_02614 or PIEJJB_03179 | -
CYTD: Cytidine deaminase | Cytidine + H2O + H+ => Ammonium + Uridine | cytosol | 3.5.4.5 | PIEJJB_01022 | -
NTD7: 5'-nucleotidase (AMP) | AMP + H2O => Adenosine + Phosphate | cytosol | 3.1.3.5 | PIEJJB_02614 or PIEJJB_03179 | -
ADA: Adenosine deaminase | Adenosine + H2O + H+ => Inosine + Ammonium | cytosol | 3.5.4.4 | PIEJJB_01018 or PIEJJB_02980 | -
NTP3: Nucleoside-triphosphatase (GTP) | GTP + H2O => GDP + H+ + Phosphate | cytosol | 3.6.1.15, 3.6.1.5, 3.6.5.1, 3.6.5.2, 3.6.5.3, 3.6.5.4, 3.6.5.5, 3.6.5.6 | PIEJJB_01075 or PIEJJB_02693 or PIEJJB_03006 or PIEJJB_03469 or PIEJJB_03745 or PIEJJB_03801 or (PIEJJB_01061 and PIEJJB_02447 and PIEJJB_03007) | -
NTPP2: Nucleoside triphosphate pyrophosphorylase (gtp) | GTP + H2O => GMP + H+ + Diphosphate | cytosol | 3.6.1.-, 3.6.1.8, 3.6.1.9 | PIEJJB_01135 or PIEJJB_02198 | -
NTPP6: Nucleoside triphosphate pyrophosphorylase (atp) | ATP + H2O => AMP + H+ + Diphosphate | cytosol | 3.6.1.8, 3.6.1.9 | PIEJJB_01135 | -
NTPTP2: Nucleoside triphosphate tripolyhydrolase | GTP + H2O => Guanosine + Inorganic triphosphate | cytosol | - | PIEJJB_00730 | -
RNDR1: Ribonucleoside-diphosphate reductase (ADP) | ADP + Reduced thioredoxin => DADP + H2O + Oxidized thioredoxin | cytosol | 1.17.4.1 | PIEJJB_01791 or PIEJJB_01792 or PIEJJB_02203 or PIEJJB_03590 or (PIEJJB_01790 and PIEJJB_01791) | -
NDPK8: Nucleoside-diphosphate kinase (ATP:dADP) | ATP + DADP <=> ADP + DATP | cytosol | 2.7.4.6 | PIEJJB_03698 | -
DATPHs: DATP amine hydrolysis (spontaneous) | DATP + H2O + H+ => DITP(4-) + Ammonium | cytosol | - | none (spontaneous) | -
NTPP10: Nucleoside triphosphate pyrophosphorylase (ditp) | DITP(4-) + H2O => DIMP C10H12N4O7P + H+ + Diphosphate | cytosol | 3.6.1.-, 3.6.1.66 | PIEJJB_03586 | -
NTD12: 5'-nucleotidase (dIMP) | DIMP C10H12N4O7P + H2O => Deoxyinosine + Phosphate | cytosol | - | - | -
NTPP5: Nucleoside triphosphate pyrophosphorylase (datp) | DATP + H2O => DAMP + H+ + Diphosphate | cytosol | 3.6.1.19, 3.6.1.9 | PIEJJB_01135 or PIEJJB_02450 | -
NTD6: 5'-nucleotidase (dAMP) | DAMP + H2O => Deoxyadenosine + Phosphate | cytosol | 3.1.3.5, 3.1.3.89 | PIEJJB_03179 | -
DADA: Deoxyadenosine deaminase | Deoxyadenosine + H2O + H+ => Deoxyinosine + Ammonium | cytosol | 3.5.4.4 | PIEJJB_02980 | -
RNDR1b: Ribonucleoside-diphosphate reductase (ADP) (glutaredoxin) | ADP + Glutaredoxin (reduced) => DADP + Glutaredoxin (oxidized) + H2O | cytosol | - | PIEJJB_01791 | -
RNDR2: Ribonucleoside-diphosphate reductase (GDP) | GDP + Reduced thioredoxin => DGDP + H2O + Oxidized thioredoxin | cytosol | 1.17.4.1 | PIEJJB_01791 or PIEJJB_01792 or PIEJJB_02203 or PIEJJB_03590 or (PIEJJB_01790 and PIEJJB_01791) | -
DGK1: Deoxyguanylate kinase (dGMP:ATP) | ATP + DGMP <=> ADP + DGDP | cytosol | 2.7.4.12, 2.7.4.13, 2.7.4.8 | PIEJJB_00277 | -
NDPK5: Nucleoside-diphosphate kinase (ATP:dGDP) | ATP + DGDP <=> ADP + DGTP | cytosol | 2.7.4.6 | PIEJJB_03698 | -
NTPP1: Nucleoside triphosphate pyrophosphorylase (dgtp) | DGTP + H2O => DGMP + H+ + Diphosphate | cytosol | 3.6.1.-, 3.6.1.19, 3.6.1.9 | PIEJJB_01135 or PIEJJB_02198 | -
NTD8: 5'-nucleotidase (dGMP) | DGMP + H2O => Deoxyguanosine + Phosphate | cytosol | 3.1.3.5, 3.1.3.89 | PIEJJB_03179 | -
NTPTP1: Nucleoside triphosphate tripolyhydrolase | DGTP + H2O => Deoxyguanosine + Inorganic triphosphate | cytosol | 3.1.5.1 | PIEJJB_00730 | -
RNDR2b: Ribonucleoside-diphosphate reductase (GDP) (glutaredoxin) | GDP + Glutaredoxin (reduced) => DGDP + Glutaredoxin (oxidized) + H2O | cytosol | - | PIEJJB_01791 | -
RNDR4: Ribonucleoside-diphosphate reductase (UDP) | Reduced thioredoxin + UDP => DUDP + H2O + Oxidized thioredoxin | cytosol | 1.17.4.1 | PIEJJB_01791 or PIEJJB_01792 or PIEJJB_02203 or PIEJJB_03590 or (PIEJJB_01790 and PIEJJB_01791) | -
RNDR4b: Ribonucleoside-diphosphate reductase (UDP) (glutaredoxin) | Glutaredoxin (reduced) + UDP => DUDP + Glutaredoxin (oxidized) + H2O | cytosol | - | PIEJJB_01791 | -
RNTR1: Ribonucleoside triphosphate reductase  ATP | ATP + Reduced thioredoxin => DATP + H2O + Oxidized thioredoxin | cytosol | 1.17.4.2 | PIEJJB_01792 or PIEJJB_02119 or PIEJJB_02120 or PIEJJB_02860 | -
RNTR2: Ribonucleoside triphosphate reductase  GTP | GTP + Reduced thioredoxin => DGTP + H2O + Oxidized thioredoxin | cytosol | 1.17.4.2 | PIEJJB_01792 or PIEJJB_02119 or PIEJJB_02120 or PIEJJB_02860 | -